Reactions with no subsystem in Pseudomonas putida (strain W619) (part 1 of 6)
Subsystem of Path2Models BMID000000142034, a genome-scale metabolic model of Pseudomonas putida (strain W619). It holds 876 reactions and 734 genes.

1. R05062, EC 1.1.2.8, 1.1.99.8
   prop-2-ynal + pyrroloquinoline quinol(3-) ⇌ prop-2-yn-1-ol + pyrroloquinoline quinone  (intracellular)
   Genes: PputW619_2696

2. 3-methyl-2-oxobutanoate:[dihydrolipoyllysine-residue (2-methylpropanoyl)transferase] lipoyllysine 2-oxidoreductase (decarboxylating, acceptor-2-methylpropanoylating), EC 1.2.4.4
   H(+) + 3-methyl-2-oxobutanoate + Enzyme N6-(lipoyl)lysine ⇌ CO(2) + [Dihydrolipoyllysine-residue (2-methylpropanoyl)transferase] S-(2-methylpropanoyl)dihydrolipoyllysine  (intracellular)
   Genes: PputW619_3742 or PputW619_3743

3. (S)-3-Methyl-2-oxopentanoate:[dihydrolipoyllysine-residue (2-methylpropanoyl)transferase] lipoyllysine 2-oxidoreductase (decarboxylating, acceptor-2-methylpropanoylating), EC 1.2.4.4
   H(+) + (S)-3-methyl-2-oxovalerate + Enzyme N6-(lipoyl)lysine ⇌ CO(2) + [Dihydrolipoyllysine-residue (2-methylpropanoyl)transferase] S-(2-methylbutanoyl)dihydrolipoyllysine  (intracellular)
   Genes: PputW619_3742 or PputW619_3743

4. 4-methyl-2-oxopentanoate:[dihydrolipoyllysine-residue (2-methylpropanoyl)transferase] lipoyllysine 2-oxidoreductase (decarboxylating, acceptor-2-methylpropanoylating), EC 1.2.4.4
   H(+) + 4-methyl-2-oxopentanoate + Enzyme N6-(lipoyl)lysine ⇌ CO(2) + [Dihydrolipoyllysine-residue (2-methylpropanoyl)transferase] S-(3-methylbutanoyl)dihydrolipoyllysine  (intracellular)
   Genes: PputW619_3742 or PputW619_3743

5. pyruvate:NAD+ 2-oxidoreductase (CoA-acetylating), EC 1.2.1.-, 1.2.1.51, 1.2.4.1, 1.8.1.4, 2.3.1.12
   CoA + pyruvate + NAD(+) ⇌ NADH(2-) + CO(2) + acetyl-CoA(4-)  (intracellular)
   Genes: PputW619_3510 or PputW619_3745 or PputW619_4864 or PputW619_4865 or PputW619_5145 or MetaCyc_GHHJ_4948_MONOMER

6. Acetyl-CoA:carbon-dioxide ligase (ADP-forming), EC 6.4.1.2
   acetyl-CoA(4-) + Carboxybiotin-carboxyl-carrier protein ⇌ malonyl-CoA(5-) + Holo-[carboxylase]  (intracellular)
   Genes: PputW619_1557 or PputW619_4066 or PputW619_4606 or PputW619_4607

7. biotin-carboxyl-carrier-protein:carbon-dioxide ligase (ADP-forming), EC 6.3.4.14
   ATP + bicarbonate + Holo-[carboxylase] ⇌ Carboxybiotin-carboxyl-carrier protein + ADP + phosphate  (intracellular)
   Genes: PputW619_4607 or PputW619_1557 or PputW619_4066 or PputW619_4606

8. MNXR63875_i, EC 6.4.1.2
   a biotinylated [BCCP dimer] + malonyl-CoA ⇌ a carboxylated-biotinylated [BCCP dimer] + acetyl-CoA(4-)  (intracellular)
   Genes: MetaCyc_GHHJ_1591_MONOMER

9. MNXR20175_i, EC 6.3.4.14
   H(+) + a carboxylated-biotinylated [BCCP dimer] + ADP + phosphate ⇌ ATP + bicarbonate + a biotinylated [BCCP dimer]  (intracellular)
   Genes: MetaCyc_GHHJ_4681_MONOMER

10. MNXR6776_i, EC 4.1.1.31
   oxaloacetate + phosphate ⇌ bicarbonate + phosphoenolpyruvate  (intracellular)
   Genes: MetaCyc_GHHJ_4174_MONOMER

11. MNXR62080_i, EC 6.4.1.3
   H(+) + ADP + phosphate + (S)-methylmalonyl-CoA ⇌ ATP + bicarbonate + propanoyl-CoA  (intracellular)
   Genes: MetaCyc_GHHJ_1855_MONOMER

12. Cyanate aminohydrolase, EC 4.2.1.104
   H(+) + 2 CO(2) + NH4(+) ⇌ 3 H(+) + isocyanic acid + bicarbonate  (intracellular)
   Genes: MetaCyc_GHHJ_3135_MONOMER

13. MNXR61852_i, EC 6.4.1.2
   H(+) + ADP + phosphate + malonyl-CoA ⇌ acetyl-CoA(4-) + ATP + bicarbonate  (intracellular)
   Genes: MetaCyc_GHHJ_1591_MONOMER or MetaCyc_GHHJ_4680_MONOMER or MetaCyc_GHHJ_4681_MONOMER

14. R07641, EC 6.3.4.16, 6.3.5.5
   2 H(+) + carbamoyl phosphate(2-) + 2 ADP + phosphate ⇌ NH4(+) + 2 ATP + bicarbonate  (intracellular)
   Genes: MetaCyc_GHHJ_711_MONOMER or MetaCyc_GHHJ_712_MONOMER or MetaCyc_GHHJ_1853_MONOMER

15. MNXR61460_i, EC 1.2.1.27
   H(+) + NADH(2-) + bicarbonate + propanoyl-CoA ⇌ CoA + H2O + 2-methyl-3-oxopropanoate + NAD(+)  (intracellular)
   Genes: MetaCyc_GHHJ_777_MONOMER or MetaCyc_GHHJ_2663_MONOMER or MetaCyc_GHHJ_4640_MONOMER

16. 2-Propyn-1-al:NAD+ oxidoreductase, EC 1.2.1.3
   H2O + prop-2-ynal + NAD(+) ⇌ 2 H(+) + NADH(2-) + propynoate  (intracellular)
   Genes: PputW619_0213 or PputW619_0597 or PputW619_2290

17. 2-Oxoglutarate dehydrogenase complex, EC 1.2.1.52, 1.2.4.2, 1.8.1.4, 2.3.1.61
   CoA + 2-oxoglutarate + NAD(+) ⇌ NADH(2-) + CO(2) + succinyl-CoA(5-)  (intracellular)
   Genes: PputW619_3510 or PputW619_3511 or PputW619_3512 or PputW619_3745 or PputW619_5145

18. 2-oxoglutarate:[dihydrolipoyllysine-residue succinyltransferase]-lipoyllysine 2-oxidoreductase (decarboxylating, acceptor-succinylating), EC 1.2.4.2
   2 H(+) + 2-oxoglutarate + Enzyme N6-(lipoyl)lysine ⇌ CO(2) + [Dihydrolipoyllysine-residue succinyltransferase] S-succinyldihydrolipoyllysine  (intracellular)
   Genes: PputW619_3510 or PputW619_3511 or PputW619_3512 or PputW619_3745 or PputW619_5145

19. R09094
   H(+) + formate ⇌ CO(2) + H2  (intracellular)
   Genes: PputW619_0543 or PputW619_0544 or PputW619_0545 or PputW619_0546 or PputW619_1706 or PputW619_1707 or PputW619_1708 or PputW619_1709 or MetaCyc_GHHJ_1915_MONOMER

20. RXN-13158.c, EC 1.1.1.85
   NAD(+) + (2R,3S)-3-isopropylmalate(2-) ⇌ NADH(2-) + CO(2) + 4-methyl-2-oxopentanoate  (intracellular)
   Genes: PputW619_1551 or MetaCyc_GHHJ_1585_MONOMER

21. MNXR61998_i, EC 1.2.4.4
   H(+) + 4-methyl-2-oxopentanoate + an [apo BCAA dehydrogenase E2 protein] N6-lipoyl-L-lysine ⇌ a [apo BCAA dehydrogenase E2 protein] N6-S-[3-methylbutanoyl]dihydrolipoyl-L-lysine + CO(2)  (intracellular)
   Genes: MetaCyc_GHHJ_3794_MONOMER

22. MNXR61625_i
   CoA + 2-oxoglutarate + NAD(+) ⇌ NADH(2-) + CO(2) + succinyl-CoA  (intracellular)
   Genes: MetaCyc_GHHJ_3561_MONOMER

23. MNXR61980_i, EC 2.3.1.46
   CoA + O-succinyl-L-homoserinate(1-) ⇌ L-homoserine zwitterion + succinyl-CoA  (intracellular)

24. MNXR63343_i, EC 2.3.1.109
   H(+) + N(2)-succinyl-L-ornithinate(1-) + CoA ⇌ L-ornithinium(1+) + succinyl-CoA  (intracellular)
   Genes: MetaCyc_GHHJ_3825_MONOMER or MetaCyc_GHHJ_3826_MONOMER

25. MNXR61879_i, EC 2.3.1.109
   H(+) + CoA + N(2)-(3-carboxylatopropionyl)-L-arginine(1-) ⇌ L-argininium(1+) + succinyl-CoA  (intracellular)
   Genes: MetaCyc_GHHJ_3825_MONOMER or MetaCyc_GHHJ_3826_MONOMER

26. MNXR64196_i, EC 2.3.1.117
   H2O + (S)-2,3,4,5-tetrahydrodipicolinate(2-) + succinyl-CoA ⇌ CoA + L-2-succinylamino-6-oxoheptanedioate(3-)  (intracellular)
   Genes: MetaCyc_GHHJ_4151_MONOMER

27. MNXR61836_i, EC 2.3.1.37
   H(+) + glycine + succinyl-CoA ⇌ CoA + CO(2) + 5-aminolevulinate  (intracellular)
   Genes: MetaCyc_GHHJ_4922_MONOMER

28. N-carbamoyl-L-amino acid amidohydrolase, EC 3.5.1.87
   CO(2) + NH4(+) + an L-amino acid ⇌ N-carbamoyl-L-amino acid + H2O  (intracellular)
   Genes: MetaCyc_GHHJ_1882_MONOMER

29. MNXR64061_i, EC 6.4.1.3
   H(+) + 2-carboxyl-cerotoyl-CoA ⇌ hexacosanoyl-CoA + CO(2)  (intracellular)
   Genes: MetaCyc_GHHJ_1855_MONOMER

30. 3-methyl-2-oxobutanoate:NAD+ oxidoreductase (CoA-mehtylpropanoylating), EC 1.2.1.25
   CoA + 3-methyl-2-oxobutanoate + NAD(+) ⇌ NADH(2-) + CO(2) + isobutyryl-CoA  (intracellular)
   Genes: MetaCyc_GHHJ_3795_MONOMER

31. (S)-3-methyl-2-oxopentanoate:NAD+ 2-oxidoreductase (CoA-methylbutanoylating), EC 1.2.1.-, 1.2.1.25
   CoA + (S)-3-methyl-2-oxovalerate + NAD(+) ⇌ NADH(2-) + CO(2) + 2-methylbutanoyl-CoA  (intracellular)
   Genes: MetaCyc_GHHJ_3795_MONOMER

32. MNXR37192_i, EC 2.3.1.168
   2-methylbutanoyl-CoA + an [apo BCAA dehydrogenase E2 protein] N6-dihydrolipoyl-L-lysine ⇌ [lipoamide acyltransferase] N6-S-[2-methylbutanoyl]dihydrolipoyl-L-lysine + CoA  (intracellular)

33. MNXR20554_i, EC 1.2.4.4
   (S)-3-methyl-2-oxovalerate + an [apo BCAA dehydrogenase E2 protein] N6-lipoyl-L-lysine ⇌ [lipoamide acyltransferase] N6-S-[2-methylbutanoyl]dihydrolipoyl-L-lysine + CO(2)  (intracellular)
   Genes: MetaCyc_GHHJ_3796_MONOMER or MetaCyc_GHHJ_3794_MONOMER

34. 2-oxoglutarate:oxygen oxidoreductase (decarboxylating, ethylene-forming), EC 1.13.12.19
   2 H(+) + 2-oxoglutarate + dioxygen ⇌ 3 CO(2) + H2O + ethene  (intracellular)

35. MNXR9564_i, EC 1.14.11.34
   H(+) + N(omega)-hydroxyarginine + CO(2) + succinate(2-) ⇌ 2-oxoglutarate + dioxygen + L-argininium(1+)  (intracellular)

36. L-glutamate:ferredoxin oxidoreductase (deaminating), EC 1.4.7.1
   3 H(+) + NH4(+) + 2 reduced ferredoxin + 2-oxoglutarate ⇌ 2 oxidized ferredoxin + H2O + L-glutamate  (intracellular)
   Genes: MetaCyc_GHHJ_392_MONOMER or MetaCyc_GHHJ_391_MONOMER

37. MNXR57132_i, EC 1.2.7.4
   H(+) + CO(2) + reduced ferredoxin ⇌ oxidized ferredoxin + H2O + carbon monoxide  (intracellular)

38. MNXR57577_i, EC 4.1.99.17
   3 H(+) + 5'-deoxyadenosine + formate + L-methionine zwitterion + 4-amino-2-methyl-5-phosphonatomethylpyrimidine(2-) + carbon monoxide ⇌ S-adenosyl-L-methionine + 5-amino-1-(5-phosphonato-D-ribosyl)imidazol-3-ium  (intracellular)
   Genes: MetaCyc_GHHJ_4789_MONOMER

39. MNXR36762_i, EC 2.1.1.201
   H(+) + 5-methoxy-2-methyl-3-octaprenylhydroquinone + S-adenosyl-L-homocysteine ⇌ S-adenosyl-L-methionine + 6-methoxy-2-octaprenylhydroquinone  (intracellular)
   Genes: MetaCyc_GHHJ_455_MONOMER

40. MNXR36761_i, EC 1.14.13.-
   H2O + NADP(+) + 6-methoxy-2-octaprenylhydroquinone ⇌ H(+) + 2-methoxy-6-(all-trans-octaprenyl)phenol + dioxygen + NADPH  (intracellular)
   Genes: MetaCyc_GHHJ_5109_MONOMER

41. superoxide:superoxide oxidoreductase, EC 1.15.1.1
   2 H(+) + 2 superoxide ⇌ hydrogen peroxide + dioxygen  (intracellular)
   Genes: MetaCyc_GHHJ_992_MONOMER or MetaCyc_GHHJ_2531_MONOMER or MetaCyc_GHHJ_4331_MONOMER

42. MNXR20883_i, EC 1.13.11.8
   H(+) + 6-chloro-2-hydroxy-4-carboxymuconate-6-semialdehyde ⇌ dioxygen + 5-chloroprotocatechuate  (intracellular)
   Genes: MetaCyc_GHHJ_2076_MONOMER

43. MNXR24262_i, EC 1.1.3.-
   (R)-2-hydroxyglutarate + dioxygen ⇌ 2-oxoglutarate + hydrogen peroxide  (intracellular)
   Genes: MetaCyc_GHHJ_1633_MONOMER

44. MNXR62712_i, EC 2.6.1.-
   H(+) + 2-oxoglutarate + an aminated amine donor ⇌ L-glutamate + a deaminated amine donor  (intracellular)

45. MNXR63637_i, EC 2.6.1.-
   H(+) + an aminated amine donor + vanillin ⇌ vanillylamine + a deaminated amine donor  (intracellular)
   Genes: MetaCyc_GHHJ_282_MONOMER or MetaCyc_GHHJ_2915_MONOMER or MetaCyc_GHHJ_4382_MONOMER

46. MNXR37935_i, EC 6.3.2.17
   a 5,10-methylene-tetrahydrofolate + ATP + L-glutamate ⇌ a 5,10-methylene-tetrahydrofolate + ADP + phosphate  (intracellular)
   Genes: MetaCyc_GHHJ_1592_MONOMER

47. MNXR37110_i, EC 6.3.2.17
   ATP + an N10-formyl-tetrahydrofolate + L-glutamate ⇌ ADP + an N10-formyl-tetrahydrofolate + phosphate  (intracellular)
   Genes: MetaCyc_GHHJ_1592_MONOMER

48. MNXR37108_i, EC 6.3.2.17
   a tetrahydrofolate-glutamate + ATP + L-glutamate ⇌ a tetrahydrofolate-glutamate + ADP + phosphate  (intracellular)
   Genes: MetaCyc_GHHJ_1592_MONOMER

49. MNXR63001_i
   L-glutamate + N-acetylglutaminylglutamine amide ⇌ L-glutamine zwitterion + N-acetylglutaminylglutamine  (intracellular)
   Genes: MetaCyc_GHHJ_3945_MONOMER

50. MNXR63000_i
   H(+) + CoA + H2O + N-acetylglutaminylglutamine ⇌ acetyl-CoA(4-) + 2 L-glutamine zwitterion  (intracellular)
   Genes: MetaCyc_GHHJ_1320_MONOMER

51. MNXR62395_i, EC 2.3.1.194
   H(+) + acetyl-CoA(4-) + malonyl-CoA ⇌ CoA + CO(2) + acetoacetyl-CoA  (intracellular)
   Genes: MetaCyc_GHHJ_2764_MONOMER

52. MNXR61848_i, EC 6.2.1.16
   diphosphate(3-) + AMP + acetoacetyl-CoA ⇌ CoA + acetoacetate + ATP  (intracellular)
   Genes: MetaCyc_GHHJ_2764_MONOMER

53. MNXR61623_i, EC 2.8.3.9
   acetoacetate + butanoyl-CoA ⇌ butyrate + acetoacetyl-CoA  (intracellular)
   Genes: MetaCyc_GHHJ_2478_MONOMER

54. MNXR61851_i, EC 2.3.1.9
   CoA + acetoacetyl-CoA ⇌ 2 acetyl-CoA(4-)  (intracellular)
   Genes: MetaCyc_GHHJ_3388_MONOMER or MetaCyc_GHHJ_4656_MONOMER or MetaCyc_GHHJ_813_MONOMER or MetaCyc_GHHJ_2096_MONOMER or MetaCyc_GHHJ_2242_MONOMER or MetaCyc_GHHJ_3507_MONOMER

55. MNXR22346_i, EC 3.1.2.-
   H2O + 3-[(3aS,4S,5R,7aS)-5-hydroxy-7a-methyl-1-oxo-octahydro-1H-inden-4-yl]-3-oxopropanoyl-CoA ⇌ H(+) + 3-[(3aS,4S,5R,7aS)-5-hydroxy-7a-methyl-1-oxo-octahydro-1H-indene-4-carboxylate + acetyl-CoA(4-)  (intracellular)

56. MNXR22522_i
   2 H2O + acetyl-CoA(4-) ⇌ 5 H(+) + CoA + glyoxylate  (intracellular)

57. glycine:NAD+ oxidoreductase (deaminating), EC 1.4.1.1, 1.4.1.10
   H2O + glycine + NAD(+) ⇌ H(+) + NADH(2-) + NH4(+) + glyoxylate  (intracellular)
   Genes: MetaCyc_GHHJ_4292_MONOMER or MetaCyc_GHHJ_5102_MONOMER

58. sarcosine:oxygen oxidoreductase (deaminating), EC 1.4.3.19
   H2O + sarcosine + dioxygen ⇌ hydrogen peroxide + methylammonium + glyoxylate  (intracellular)
   Genes: MetaCyc_GHHJ_4619_MONOMER or MetaCyc_GHHJ_4964_MONOMER or MetaCyc_GHHJ_4965_MONOMER or MetaCyc_GHHJ_4966_MONOMER or MetaCyc_GHHJ_4967_MONOMER

59. MNXR3074_i, EC 4.1.3.1
   D-threo-isocitrate(3-) ⇌ succinate(2-) + glyoxylate  (intracellular)
   Genes: MetaCyc_GHHJ_3434_MONOMER

60. MNXR62931_i, EC 1.4.3.19
   H(+) + 2-iminoacetate + H2O ⇌ NH4(+) + glyoxylate  (intracellular)

61. N-ethylglycine:oxygen oxidoreductase (deaminating), EC 1.4.3.19
   H2O + N-ethylglycine zwitterion + dioxygen ⇌ hydrogen peroxide + glyoxylate + ethylamine  (intracellular)
   Genes: MetaCyc_GHHJ_4619_MONOMER

62. Monocarboxylic acid amide amidohydrolase, EC 3.5.1.4
   H2O + monocarboxylic acid amide ⇌ H(+) + NH4(+) + fatty acid anion  (intracellular)
   Genes: MetaCyc_GHHJ_2728_MONOMER or MetaCyc_GHHJ_3122_MONOMER or MetaCyc_GHHJ_2595_MONOMER or MetaCyc_GHHJ_4346_MONOMER

63. aldehyde:NADP+ oxidoreductase, EC 1.2.1.4, 1.2.1.5
   H2O + aldehyde + NADP(+) ⇌ 2 H(+) + NADPH + fatty acid anion  (intracellular)
   Genes: MetaCyc_GHHJ_192_MONOMER or MetaCyc_GHHJ_213_MONOMER or MetaCyc_GHHJ_346_MONOMER or MetaCyc_GHHJ_599_MONOMER or MetaCyc_GHHJ_2044_MONOMER or MetaCyc_GHHJ_2094_MONOMER or MetaCyc_GHHJ_2303_MONOMER or MetaCyc_GHHJ_2332_MONOMER or MetaCyc_GHHJ_2683_MONOMER or MetaCyc_GHHJ_2739_MONOMER or MetaCyc_GHHJ_2861_MONOMER or MetaCyc_GHHJ_2916_MONOMER or MetaCyc_GHHJ_2938_MONOMER or MetaCyc_GHHJ_2970_MONOMER or MetaCyc_GHHJ_3155_MONOMER or MetaCyc_GHHJ_4539_MONOMER

64. 1,2-Diacyl-sn-glycerol acylhydrolase, EC 3.1.1.-, 3.1.1.3
   H2O + 1,2-diacyl-sn-glycerol ⇌ H(+) + 2-acylglycerol + fatty acid anion  (intracellular)

65. MNXR63184_i
   2-acylglycerol ⇌ a monoacylglycerol  (intracellular)

66. N-Acyl-L-aspartate amidohydrolase, EC 3.5.1.15
   H2O + N-acyl-L-aspartic acid ⇌ L-aspartate(1-) + fatty acid anion  (intracellular)
   Genes: MetaCyc_GHHJ_1145_MONOMER

67. Alkanal,reduced-FMN:oxygen oxidoreductase (1-hydroxylating, luminescing), EC 1.14.14.3
   2 H(+) + H2O + hnu + flavin mononucleotide + fatty acid anion ⇌ FMNH2 + aldehyde + dioxygen  (intracellular)
   Genes: MetaCyc_GHHJ_106_MONOMER or MetaCyc_GHHJ_1733_MONOMER or MetaCyc_GHHJ_2306_MONOMER or MetaCyc_GHHJ_2337_MONOMER

68. alcohol:azurin oxidoreductase, EC 1.1.9.1
   a primary alcohol + an oxidized azurin ⇌ aldehyde + a reduced azurin  (intracellular)
   Genes: MetaCyc_GHHJ_91_MONOMER or MetaCyc_GHHJ_662_MONOMER or MetaCyc_GHHJ_1445_MONOMER or MetaCyc_GHHJ_2065_MONOMER or MetaCyc_GHHJ_2112_MONOMER or MetaCyc_GHHJ_2685_MONOMER or MetaCyc_GHHJ_2866_MONOMER or MetaCyc_GHHJ_3021_MONOMER or MetaCyc_GHHJ_3076_MONOMER or MetaCyc_GHHJ_3114_MONOMER or MetaCyc_GHHJ_3176_MONOMER or MetaCyc_GHHJ_3254_MONOMER or MetaCyc_GHHJ_3280_MONOMER or MetaCyc_GHHJ_5119_MONOMER

69. MNXR37386_i, EC 1.1.2.7
   2 an oxidized cytochrome cL + a primary alcohol ⇌ 2 a reduced cytochrome cL + aldehyde  (intracellular)
   Genes: MetaCyc_GHHJ_91_MONOMER or MetaCyc_GHHJ_662_MONOMER or MetaCyc_GHHJ_1445_MONOMER or MetaCyc_GHHJ_2065_MONOMER or MetaCyc_GHHJ_2112_MONOMER or MetaCyc_GHHJ_2685_MONOMER or MetaCyc_GHHJ_2740_MONOMER or MetaCyc_GHHJ_2866_MONOMER or MetaCyc_GHHJ_3021_MONOMER or MetaCyc_GHHJ_3076_MONOMER or MetaCyc_GHHJ_3114_MONOMER or MetaCyc_GHHJ_3176_MONOMER or MetaCyc_GHHJ_3254_MONOMER or MetaCyc_GHHJ_3280_MONOMER or MetaCyc_GHHJ_5119_MONOMER

70. MNXR22524_i, EC 1.1.2.7
   2 H(+) + 2 a reduced cytochrome cL + formaldehyde ⇌ 2 an oxidized cytochrome cL + methanol  (intracellular)
   Genes: MetaCyc_GHHJ_2740_MONOMER

71. methanol:hydrogen-peroxide oxidoreductase, EC 1.11.1.21, 1.11.1.6, 1.11.1.7
   2 H2O + formaldehyde ⇌ methanol + hydrogen peroxide  (intracellular)
   Genes: PputW619_2032 or PputW619_2390 or PputW619_4722 or PputW619_5113 or PputW619_2235

72. MNXR62022_i, EC 3.1.1.61
   methanol + peptidyl-glutamate ⇌ a protein-L-glutamate--O5-methyl-ester + H2O  (intracellular)
   Genes: MetaCyc_GHHJ_2154_MONOMER or MetaCyc_GHHJ_3715_MONOMER or MetaCyc_GHHJ_4187_MONOMER

73. MNXR61903_i, EC 2.1.1.80
   S-adenosyl-L-methionine + peptidyl-glutamate ⇌ a protein-L-glutamate--O5-methyl-ester + S-adenosyl-L-homocysteine  (intracellular)
   Genes: MetaCyc_GHHJ_2153_MONOMER or MetaCyc_GHHJ_3785_MONOMER or MetaCyc_GHHJ_4190_MONOMER

74. MNXR24116_i
   H(+) + S-adenosyl-L-homocysteine + a [protein]-N5-methyl-L-glutamine ⇌ S-adenosyl-L-methionine + a [protein]-L-glutamine  (intracellular)
   Genes: MetaCyc_GHHJ_4518_MONOMER

75. MNXR57388_i, EC 2.1.1.173
   H(+) + N2-methylguanine2445 in 23S rRNA + S-adenosyl-L-homocysteine ⇌ guanine2445 in 23S rRNA + S-adenosyl-L-methionine  (intracellular)
   Genes: MetaCyc_GHHJ_1653_MONOMER

76. MNXR24845_i, EC 2.1.1.33
   S-adenosyl-L-homocysteine + N7-methylguanine46 in tRNA ⇌ guanine46 in tRNA + S-adenosyl-L-methionine  (intracellular)
   Genes: MetaCyc_GHHJ_363_MONOMER

77. MNXR24120_i, EC 2.4.99.17
   2 H(+) + an epoxyqueuosine34 in tRNA + adenine + L-methionine zwitterion ⇌ a 7-aminomethyl-7-deazaguanosine34 in tRNA + S-adenosyl-L-methionine  (intracellular)
   Genes: MetaCyc_GHHJ_4408_MONOMER

78. MNXR63854_i, EC 2.4.2.29
   7-ammoniomethyl-7-deazaguanine + a guanine34 in tRNA ⇌ a 7-aminomethyl-7-deazaguanosine34 in tRNA + guanine  (intracellular)
   Genes: MetaCyc_GHHJ_4407_MONOMER

79. MNXR24172_i, EC 3.2.2.1
   H2O + guanosine ⇌ aldehydo-D-ribose + guanine  (intracellular)

80. MNXR20082_i, EC 3.2.2.7
   H2O + adenosine ⇌ adenine + aldehydo-D-ribose  (intracellular)
   Genes: MetaCyc_GHHJ_2008_MONOMER

81. MNXR22786_i
   H(+) + ribose-1-arsenate + dihydrolipoate ⇌ lipoate + aldehydo-D-ribose + arsenite(1-)  (intracellular)
   Genes: MetaCyc_GHHJ_1224_MONOMER

82. MNXR6175_i, EC 3.2.2.3
   H2O + uridine ⇌ uracil + aldehydo-D-ribose  (intracellular)

83. MNXR24255_i
   beta-D-ribose ⇌ aldehydo-D-ribose  (intracellular)

84. MNXR5507_i, EC 3.2.2.-
   H2O + cytidine ⇌ aldehydo-D-ribose + cytosine  (intracellular)

85. MNXR62118_i, EC 2.7.1.15
   H(+) + ADP + D-ribose 5-phosphate ⇌ aldehydo-D-ribose + ATP  (intracellular)
   Genes: MetaCyc_GHHJ_2006_MONOMER

86. MNXR24137_i, EC 3.2.2.27
   uracil + an AP(apurinic or apyrimidinic) site created by glycosylic bond cleavage ⇌ a DNA with uracil  (intracellular)
   Genes: MetaCyc_GHHJ_1066_MONOMER

87. MNXR24028_i, EC 1.20.4.1
   H2O + arsenite(1-) + an oxidized glutaredoxin ⇌ a reduced glutaredoxin + arsenate(2-)  (intracellular)
   Genes: MetaCyc_GHHJ_1224_MONOMER

88. MNXR20655_i, EC 1.8.4.-
   2 glutathione + an oxidized glutaredoxin ⇌ glutathione disulfide(2-) + a reduced glutaredoxin  (intracellular)

89. MNXR62674_i, EC 1.8.4.9
   3 H(+) + selenous acid + AMP + glutathione disulfide(2-) ⇌ 2 H(+) + adenosine 5'-phosphoselenate + 2 glutathione  (intracellular)
   Genes: MetaCyc_GHHJ_1812_MONOMER

90. MNXR63158_i, EC 2.5.1.18
   glutathione + 4-hydroxynon-2-enal ⇌ 4-hydroxy-2-nonenal-glutathione conjugate  (intracellular)
   Genes: MetaCyc_GHHJ_3121_MONOMER

91. MNXR20437_i, EC 2.5.1.18
   glutathione + RX ⇌ HX + a glutathione-toxin conjugate  (intracellular)
   Genes: MetaCyc_GHHJ_3121_MONOMER

92. MNXR61974_i, EC 2.5.1.18
   H(+) + 2,4-dinitrophenyl-S-glutathione + Cl(-) ⇌ 1-chloro-2,4-dinitrobenzene + glutathione  (intracellular)
   Genes: MetaCyc_GHHJ_3121_MONOMER

93. MNXR62701_i
   H(+) + NADPH + selenodiglutathione(2-) ⇌ H(+) + NADP(+) + glutathione + glutathioselenol(1-)  (intracellular)

94. MNXR62703_i
   H(+) + NADPH + glutathioselenol(1-) ⇌ NADP(+) + glutathione + hydrogen selenide  (intracellular)

95. MNXR23659_i, EC 2.3.2.2
   hypoglycin A + glutathione ⇌ hypoglycin B + L-cysteinylglycine  (intracellular)
   Genes: MetaCyc_GHHJ_787_MONOMER or MetaCyc_GHHJ_2206_MONOMER or MetaCyc_GHHJ_3097_MONOMER

96. S-(2-Hydroxyacyl)glutathione hydrolase, EC 3.1.2.6
   H2O + S-(2-hydroxyacyl)glutathione ⇌ glutathione + 2-hydroxy carboxylate  (intracellular)
   Genes: MetaCyc_GHHJ_3520_MONOMER

97. MNXR62516_i, EC 1.2.1.-
   H(+) + H(+) + apo-4'-lycopenoate + NADPH ⇌ apo-4'-lycopenal + H2O + NADP(+)  (intracellular)
   Genes: MetaCyc_GHHJ_192_MONOMER or MetaCyc_GHHJ_213_MONOMER or MetaCyc_GHHJ_346_MONOMER or MetaCyc_GHHJ_599_MONOMER or MetaCyc_GHHJ_2044_MONOMER or MetaCyc_GHHJ_2094_MONOMER or MetaCyc_GHHJ_2303_MONOMER or MetaCyc_GHHJ_2332_MONOMER or MetaCyc_GHHJ_2683_MONOMER or MetaCyc_GHHJ_2739_MONOMER or MetaCyc_GHHJ_2861_MONOMER or MetaCyc_GHHJ_2916_MONOMER or MetaCyc_GHHJ_2938_MONOMER or MetaCyc_GHHJ_2970_MONOMER or MetaCyc_GHHJ_3155_MONOMER or MetaCyc_GHHJ_4539_MONOMER

98. RXN-14023
   glycolaldehyde + H(+) + NADPH ⇌ ethylene glycol + NADP(+)  (intracellular)
   Genes: MetaCyc_GHHJ_192_MONOMER or MetaCyc_GHHJ_213_MONOMER or MetaCyc_GHHJ_346_MONOMER or MetaCyc_GHHJ_599_MONOMER or MetaCyc_GHHJ_2044_MONOMER or MetaCyc_GHHJ_2094_MONOMER or MetaCyc_GHHJ_2303_MONOMER or MetaCyc_GHHJ_2332_MONOMER or MetaCyc_GHHJ_2683_MONOMER or MetaCyc_GHHJ_2739_MONOMER or MetaCyc_GHHJ_2861_MONOMER or MetaCyc_GHHJ_2916_MONOMER or MetaCyc_GHHJ_2938_MONOMER or MetaCyc_GHHJ_2970_MONOMER or MetaCyc_GHHJ_3155_MONOMER or MetaCyc_GHHJ_4539_MONOMER

99. nitric oxide, NADPH2:oxygen oxidoreductase, EC 1.14.12.17
   H(+) + 2 nitrate + NADP(+) ⇌ 2 nitric oxide + 2 dioxygen + NADPH  (intracellular)
   Genes: MetaCyc_GHHJ_4441_MONOMER

100. MNXR63906_i, EC 1.10.3.-
   4 H(+) + 2 H2O + 2 L-glutamine residue ⇌ 4 H(+) + 2 an ubiquinol + dioxygen  (intracellular)
   Genes: MetaCyc_GHHJ_797_MONOMER or MetaCyc_GHHJ_798_MONOMER or MetaCyc_GHHJ_4439_MONOMER

101. MNXR62587_i, EC 1.10.3.10, 1.10.3.11
   5 H(+) + 2 H2O + 2 L-glutamine residue ⇌ 5 H(+) + 2 an ubiquinol + dioxygen  (intracellular)
   Genes: MetaCyc_GHHJ_797_MONOMER or MetaCyc_GHHJ_798_MONOMER or MetaCyc_GHHJ_4439_MONOMER

102. MNXR63907_i, EC 1.10.3.10
   8 H(+) + 2 H2O + 2 L-glutamine residue ⇌ 8 H(+) + 2 an ubiquinol + dioxygen  (intracellular)
   Genes: MetaCyc_GHHJ_4436_MONOMER or MetaCyc_GHHJ_4437_MONOMER or MetaCyc_GHHJ_4439_MONOMER

103. MNXR63948_i, EC 1.3.5.2, 1.3.99.11
   (S)-dihydroorotate + L-glutamine residue ⇌ an ubiquinol + orotate  (intracellular)
   Genes: MetaCyc_GHHJ_1651_MONOMER

104. MNXR61961_i, EC 1.1.5.2
   beta-D-glucose + L-glutamine residue ⇌ an ubiquinol + D-glucono-1,5-lactone  (intracellular)
   Genes: MetaCyc_GHHJ_2655_MONOMER

105. MNXR63900_i, EC 1.1.5.3
   L-glutamine residue + sn-glycerol 3-phosphate(2-) ⇌ an ubiquinol + glycerone phosphate  (intracellular)
   Genes: MetaCyc_GHHJ_1114_MONOMER

106. MNXR21696_i, EC 2.1.1.64
   H(+) + an ubiquinol + S-adenosyl-L-homocysteine ⇌ S-adenosyl-L-methionine + a demethylated ubiquinol  (intracellular)
   Genes: MetaCyc_GHHJ_1393_MONOMER

107. MNXR19361_i, EC 2.1.1.77
   H(+) + S-adenosyl-L-homocysteine + a protein L-β-isoaspartate α-methyl ester ⇌ S-adenosyl-L-methionine + a [protein]-L-β-isoaspartate  (intracellular)
   Genes: MetaCyc_GHHJ_4116_MONOMER

108. MNXR57578_i, EC 4.1.99.19
   2 H(+) + 2-iminoacetate + 5'-deoxyadenosine + L-methionine zwitterion + 4-methylphenol + an oxidized electron acceptor ⇌ S-adenosyl-L-methionine + AH2 + L-tyrosine zwitterion  (intracellular)

109. succinate:acceptor oxidoreductase, EC 1.3.99.1
   AH2 + fumarate(2-) ⇌ succinate(2-) + an oxidized electron acceptor  (intracellular)
   Genes: PputW619_3513 or PputW619_3514 or PputW619_3515 or PputW619_3516 or MetaCyc_GHHJ_2196_MONOMER or MetaCyc_GHHJ_2198_MONOMER or MetaCyc_GHHJ_3564_MONOMER or MetaCyc_GHHJ_3565_MONOMER

110. MNXR61977_i, EC 1.14.99.3
   2 H(+) + 3 AH2 + heme b + 3 dioxygen ⇌ Fe(2+) + 3 H2O + biliverdin(2-) + carbon monoxide + 3 an oxidized electron acceptor  (intracellular)
   Genes: MetaCyc_GHHJ_1759_MONOMER or MetaCyc_GHHJ_3356_MONOMER or MetaCyc_GHHJ_4281_MONOMER

111. MNXR61853_i, EC 2.3.1.169
   CoA + a [methyl-Co(III) corrinoid Fe-S protein] + carbon monoxide ⇌ acetyl-CoA(4-) + a [Co(I) corrinoid Fe-S protein]  (intracellular)
   Genes: MetaCyc_GHHJ_736_MONOMER or MetaCyc_GHHJ_3833_MONOMER

112. MNXR20546_i, EC 2.1.1.258
   5-methyltetrahydrofolate(2-) + a [Co(I) corrinoid Fe-S protein] ⇌ (6S)-5,6,7,8-tetrahydrofolate + a [methyl-Co(III) corrinoid Fe-S protein]  (intracellular)

113. R09093
   (6R)-5,10-methylenetetrahydrofolate + H2O ⇌ formaldehyde + (6S)-5,6,7,8-tetrahydrofolate  (intracellular)

114. MNXR24757_i, EC 1.5.8.3
   H2O + an oxidized electron-transfer flavoprotein + sarcosine ⇌ a reduced electron-transfer flavoprotein + glycine + formaldehyde  (intracellular)

115. MNXR20180_i, EC 1.3.8.1
   crotonoyl-CoA(4-) + a reduced electron-transfer flavoprotein ⇌ an oxidized electron-transfer flavoprotein + butanoyl-CoA  (intracellular)

116. MNXR36760_i, EC 1.3.8.5
   an oxidized electron-transfer flavoprotein + 2-methylbutanoyl-CoA ⇌ a reduced electron-transfer flavoprotein + 2-methylbut-2-enoyl-CoA  (intracellular)

117. MNXR63112_i, EC 1.3.8.7
   an oxidized electron-transfer flavoprotein + decanoyl-CoA ⇌ a reduced electron-transfer flavoprotein + trans-dec-2-enoyl-CoA  (intracellular)
   Genes: MetaCyc_GHHJ_1530_MONOMER or MetaCyc_GHHJ_2696_MONOMER

118. MNXR62459_i, EC 1.3.8.7
   an oxidized electron-transfer flavoprotein + a medium-chain 2,3,4-saturated fatty acyl CoA ⇌ a reduced electron-transfer flavoprotein + a medium-chain trans-2,3-dehydroacyl-CoA  (intracellular)
   Genes: MetaCyc_GHHJ_1530_MONOMER or MetaCyc_GHHJ_2696_MONOMER

119. MNXR61857_i, EC 1.3.8.-
   an oxidized electron-transfer flavoprotein + a 2,3,4-saturated fatty acyl CoA ⇌ a reduced electron-transfer flavoprotein + a trans-2-enoyl-CoA  (intracellular)
   Genes: MetaCyc_GHHJ_1530_MONOMER or MetaCyc_GHHJ_2696_MONOMER

120. MNXR61470_i, EC 1.5.5.1
   a reduced electron-transfer flavoprotein + L-glutamine residue ⇌ an ubiquinol + an oxidized electron-transfer flavoprotein  (intracellular)
   Genes: MetaCyc_GHHJ_3578_MONOMER

121. MNXR62271_i, EC 1.1.5.5
   ethanol + L-glutamine residue ⇌ an ubiquinol + acetaldehyde  (intracellular)
   Genes: MetaCyc_GHHJ_91_MONOMER or MetaCyc_GHHJ_662_MONOMER or MetaCyc_GHHJ_1445_MONOMER or MetaCyc_GHHJ_2065_MONOMER or MetaCyc_GHHJ_2112_MONOMER or MetaCyc_GHHJ_2685_MONOMER or MetaCyc_GHHJ_2866_MONOMER or MetaCyc_GHHJ_3021_MONOMER or MetaCyc_GHHJ_3076_MONOMER or MetaCyc_GHHJ_3114_MONOMER or MetaCyc_GHHJ_3176_MONOMER or MetaCyc_GHHJ_3254_MONOMER or MetaCyc_GHHJ_3280_MONOMER or MetaCyc_GHHJ_5119_MONOMER

122. MNXR64189_i, EC 1.3.5.1
   succinate(2-) + L-glutamine residue ⇌ an ubiquinol + fumarate(2-)  (intracellular)
   Genes: MetaCyc_GHHJ_3567_MONOMER

123. MNXR61449_i, EC 1.10.2.2
   2 a reduced c-type cytochrome + L-glutamine residue ⇌ an ubiquinol + 2 ferricytochrome c  (intracellular)
   Genes: MetaCyc_GHHJ_936_MONOMER or MetaCyc_GHHJ_934_MONOMER

124. MNXR63912_i, EC 1.6.5.3, 1.6.5.9
   H(+) + NADH(2-) + L-glutamine residue ⇌ an ubiquinol + NAD(+)  (intracellular)
   Genes: MetaCyc_GHHJ_1908_MONOMER or MetaCyc_GHHJ_1909_MONOMER or MetaCyc_GHHJ_1910_MONOMER or MetaCyc_GHHJ_1912_MONOMER or MetaCyc_GHHJ_1914_MONOMER or MetaCyc_GHHJ_1917_MONOMER

125. MNXR62045_i, EC 1.6.5.3
   5 H(+) + NADH(2-) + L-glutamine residue ⇌ 4 H(+) + an ubiquinol + NAD(+)  (intracellular)
   Genes: MetaCyc_GHHJ_1908_MONOMER or MetaCyc_GHHJ_1909_MONOMER or MetaCyc_GHHJ_1910_MONOMER or MetaCyc_GHHJ_1912_MONOMER or MetaCyc_GHHJ_1914_MONOMER or MetaCyc_GHHJ_1915_MONOMER or MetaCyc_GHHJ_1917_MONOMER

126. MNXR63984_i
   H(+) + an ubiquinol + (S)-1-pyrroline-5-carboxylate ⇌ L-proline + L-glutamine residue  (intracellular)
   Genes: MetaCyc_GHHJ_522_MONOMER

127. MNXR61747_i, EC 3.4.11.5
   L-proline + a peptide ⇌ a L-prolyl peptide + H2O  (intracellular)
   Genes: MetaCyc_GHHJ_438_MONOMER

128. L-Histidinol:NAD+ oxidoreductase, EC 1.1.1.23
   3 H(+) + 2 NADH(2-) + L-histidine zwitterion ⇌ L-histidinol(1+) + H2O + 2 NAD(+)  (intracellular)
   Genes: PputW619_4249 or MetaCyc_GHHJ_4311_MONOMER

129. RXN0-7024
   (-)-ureidoglycolate + NAD(+) ⇌ oxalurate + NADH(2-) + H(+)  (intracellular)
   Genes: MetaCyc_GHHJ_2850_MONOMER

130. MNXR61443_i, EC 1.1.1.178
   H(+) + NADH(2-) + 2-methylacetoacetyl-CoA(4-) ⇌ 2-methyl-3-hydroxybutyryl-CoA + NAD(+)  (intracellular)
   Genes: MetaCyc_GHHJ_3386_MONOMER

131. MNXR64201_i, EC 4.2.1.17
   H2O + 2-methylbut-2-enoyl-CoA ⇌ 2-methyl-3-hydroxybutyryl-CoA  (intracellular)
   Genes: MetaCyc_GHHJ_1065_MONOMER or MetaCyc_GHHJ_1475_MONOMER or MetaCyc_GHHJ_1885_MONOMER or MetaCyc_GHHJ_2670_MONOMER or MetaCyc_GHHJ_2683_MONOMER or MetaCyc_GHHJ_2928_MONOMER or MetaCyc_GHHJ_3387_MONOMER or MetaCyc_GHHJ_3505_MONOMER

132. MNXR37719_i, EC 1.5.1.-
   5,6,7,8-tetrahydrobiopterin + NAD(+) ⇌ H(+) + NADH(2-) + 7,8-dihydrobiopterin  (intracellular)

133. MNXR37718_i, EC 4.2.1.96
   4a-hydroxytetrahydrobiopterin ⇌ H2O + 7,8-dihydrobiopterin  (intracellular)
   Genes: MetaCyc_GHHJ_3837_MONOMER

134. MNXR22349_i
   NADH(2-) + H2O ⇌ (6R)-6beta-hydroxy-1,4,5,6-tetrahydronicotinamide adenine dinucleotide  (intracellular)

135. MNXR22917_i, EC 1.8.1.4
   H(+) + NADH(2-) + a [2-oxoglutarate dehydrogenase E2 protein] N6-lipoyl-L-lysine ⇌ a [2-oxoglutarate dehydrogenase E2 protein] N6-dihydrolipoyl-L-lysine + NAD(+)  (intracellular)
   Genes: MetaCyc_GHHJ_3561_MONOMER or MetaCyc_GHHJ_3797_MONOMER or MetaCyc_GHHJ_5240_MONOMER